Phosphonate and phosphinate metabolism in an organism or community that the file does not name
Subsystem of S6_minglc_871_04-11-2021 (andreas-wagner-uzh/community-assembly-2022), a genome-scale metabolic model of an organism or community that the file does not name. It holds 3 reactions.
The model file names no subsystems; reactions are grouped by the subsystem or pathway that their identifiers have in BiGG, VMH, KEGG or MetaCyc, so a group may be only a fragment of its pathway.

1. rxn02962
   H2O2 + Ciliatine -> Phosphate + etha  (cytosol)

2. Phosphoenolpyruvate 2,3-phosphonomutase
   Phosphoenolpyruvate <-> 3-Phosphonopyruvate  (cytosol)

3. rxn11734
   H2O + 3-Phosphonopyruvate <-> Phosphate + Pyruvate  (cytosol)